akk_GCF_000020225.1 (Zhangjyfree/fast-mic-manuscript): L-valine degradation III (oxidative Stickland reaction)
Organism: an organism or community that the file does not name
3 reactions.

- 2-Oxoglutarate + L-Leucine ⇌ L-Glutamate + 4MOP in the cytosol. L-Leucine:2-oxoglutarate aminotransferase (EC 2.6.1.42), no gene assigned.
- 2-Oxoglutarate + L-Valine ⇌ L-Glutamate + 3-Methyl-2-oxobutanoate in the cytosol. L-Valine:2-oxoglutarate aminotransferase (EC 2.6.1.42), no gene assigned.
- 2-Oxoglutarate + L-Isoleucine ⇌ L-Glutamate + 3MOP in the cytosol. L-Isoleucine:2-oxoglutarate aminotransferase (EC 2.6.1.42), no gene assigned.